# Cardiolipin Biosynthesis CL(20:3(11Z,14Z,17Z)/18:4(6Z,9Z,12Z,15Z)/18:1(9Z)/14:0) (SMP0244129)

Organism: Homo sapiens
Category: Metabolite Pathway / Metabolic

## Description
Cardiolipin (CL) is an important component of the inner mitochondrial membrane where it constitutes about 20% of the total lipid composition. It is essential for the optimal function of numerous enzymes that are involved in mitochondrial energy metabolism (Wikipedia). Cardiolipin biosynthesis occurs mainly in the mitochondria, but there also exists an alternative synthesis route for CDP-diacylglycerol that takes place in the endoplasmic reticulum. This second route may supplement this pathway. All membrane-localized enzymes are coloured dark green in the image. First, dihydroxyacetone phosphate (or glycerone phosphate) from glycolysis is used by the cytosolic enzyme glycerol-3-phosphate dehydrogenase [NAD(+)] to synthesize sn-glycerol 3-phosphate. Second, the mitochondrial outer membrane enzyme glycerol-3-phosphate acyltransferase esterifies an acyl-group to the sn-1 position of sn-glycerol 3-phosphate to form 1-acyl-sn-glycerol 3-phosphate (lysophosphatidic acid or LPA). Third, the enzyme 1-acyl-sn-glycerol-3-phosphate acyltransferase converts LPA into phosphatidic acid (PA or 1,2-diacyl-sn-glycerol 3-phosphate) by esterifying an acyl-group to the sn-2 position of the glycerol backbone. PA is then transferred to the inner mitochondrial membrane to continue cardiolipin synthesis. Fourth, magnesium-dependent phosphatidate cytidylyltransferase catalyzes the conversion of PA into CDP-diacylglycerol. Fifth, CDP-diacylglycerol--glycerol-3-phosphate 3-phosphatidyltransferase synthesizes phosphatidylglycerophosphate (PGP). Sixth, phosphatidylglycerophosphatase and protein-tyrosine phosphatase dephosphorylates PGP to form phosphatidylglycerol (PG). Last, cardiolipin synthase catalyzes the synthesis of cardiolipin by transferring a phosphatidyl group from a second CDP-diacylglycerol to PG. It requires a divalent metal cation cofactor.

## Reactions among these elements
1. Dihydroxyacetone phosphate + NADH => Glycerol 3-phosphate + NAD; catalyst: Glycerol-3-phosphate dehydrogenase [NAD(+)], cytoplasmic (GPD1)

## Proteins
Glycerol-3-phosphate dehydrogenase [NAD(+)], cytoplasmic (GPD1, P21695); 1-Acyl-sn-glycerol-3-phosphate acyltransferase epsilon (AGPAT5, Q9NUQ2); Phosphatidate cytidylyltransferase 2 (CDS2, O95674); CDP-diacylglycerol--glycerol-3-phosphate 3-phosphatidyltransferase, mitochondrial (PGS1, Q32NB8); Phosphatidylglycerophosphatase and protein-tyrosine phosphatase 1 (PTPMT1, Q8WUK0); Cardiolipin synthase (CRLS1, Q9UJA2); Glycerol-3-phosphate acyltransferase

## Genes in the diagram
GPAM

## Metabolites
CDP-DG(18:1(9Z)/14:0); Coenzyme A; Cytidine monophosphate; Cytidine triphosphate; Dihydroxyacetone phosphate; Eicosatrienoyl-CoA; Glycerol 3-phosphate; Hydrogen Ion; NAD; NADH; PG(16:0/16:0); Phosphate; Pyrophosphate; Stearidonoyl-CoA; Water

## References
PMID 16678169, PMID 21173190, PMID 22409430, PMID 18238778, PMID 16460752, PMID 24549054, PMID 7772607, PMID 14702039, PMID 17974005